seed:Methionine Biosynthesis/Homocysteine to Methionine in Escherichia coli K-12
Subsystem of Escherichia coli str. K-12 substr. MG1655 (brsynth/rpExtractSink), a genome-scale metabolic model of Escherichia coli K-12. It holds 8 reactions and 11 genes.
The model file names no subsystems; reactions are grouped by the subsystem or pathway that their identifiers have in BiGG, VMH, KEGG or MetaCyc, so a group may be only a fragment of its pathway.

- H2O + ATP + L-methionine => diphosphate + S-adenosyl-L-methionine + phosphate in the cytoplasm. R276A6E5E (EC 2.5.1.6), encoded by METK_ECOLI.
- H(+) + L-aspartate 4-semialdehyde + NADPH <=> L-homoserine + NADP(+) in the cytoplasm. R580F11A7 (EC 1.1.1.3), encoded by AK1H_ECOLI or AK2H_ECOLI.
- L-homoserine + succinyl-CoA => CoA + O-succinyl-L-homoserine in the cytoplasm. R9C8B0865 (EC 2.3.1.46), encoded by META_ECOLI.
- ATP + L-homoserine => H(+) + O-phosphonato-L-homoserine(2-) + ADP in the cytoplasm. RE3CAD578 (EC 2.7.1.39), encoded by KHSE_ECOLI.
- CoA + O-acetyl-L-serine <=> acetyl-CoA + L-serine in the cytoplasm. R5F46211E (EC 2.3.1.30), encoded by CYSE_ECOLI.
- S-adenosyl-L-homocysteine + H2O => adenine + S-(5-deoxy-D-ribos-5-yl)-L-homocysteine in the cytoplasm. R97CA8345 (EC 3.2.2.9), encoded by MTNN_ECOLI.
- O-acetyl-L-serine + hydrogen sulfide => acetate + L-cysteine in the cytoplasm. RA0B9C5E6 (EC 2.5.1.47, 2.5.1.65), encoded by CYSK_ECOLI or CYSM_ECOLI.
- H2O + L-cysteine => H(+) + NH4(+) + pyruvate + hydrogen sulfide in the cytoplasm. RFDEE4B89 (EC 4.4.1.1, 4.4.1.28, 4.4.1.8), encoded by METC_ECOLI or TNAA_ECOLI.

Genes: METK_ECOLI, AK1H_ECOLI, AK2H_ECOLI, CYSE_ECOLI, MTNN_ECOLI, META_ECOLI, CYSK_ECOLI, CYSM_ECOLI, KHSE_ECOLI, METC_ECOLI, TNAA_ECOLI